EMBL GEMs Acaricomes phytoseiuli DSM 14247: Citric Acid Cycle
Organism: Acaricomes phytoseiuli DSM 14247
14 reactions and 16 genes.
The model file names no subsystems; reactions are grouped by the subsystem or pathway that their identifiers have in BiGG, VMH, KEGG or MetaCyc, so a group may be only a fragment of its pathway.

1. Oxoglutarate dehydrogenase (dihydrolipoamide S-succinyltransferase), EC 2.3.1.61
   CoA + S Succinyldihydrolipoamide → Succinyl-CoA + Dihydrolipoamide  (cytosol)
   Genes: WP_018134380.1

2. Succinyl-CoA synthetase (ADP-forming), EC 6.2.1.5
   ATP + CoA + Succinate ⇌ ADP + Phosphate + Succinyl-CoA  (cytosol)
   Genes: WP_018134363.1 and WP_018134364.1

3. Fumarate reductase, EC 1.3.99.1
   2-Demethylmenaquinol 8 + Fumarate → 2-Demethylmenaquinone 8 + Succinate  (cytosol)
   Genes: WP_018134802.1 and WP_018134803.1 and WP_043568429.1 and WP_083906560.1

4. Fumarase, EC 4.2.1.2
   Fumarate + H2O ⇌ L-Malate  (cytosol)
   Genes: WP_018134931.1

5. Malate dehydrogenase, EC 1.1.1.37
   L-Malate + NAD+ ⇌ H+ + NADH + Oxaloacetate  (cytosol)
   Genes: WP_043567781.1

6. Citrate synthase, EC 2.3.3.3
   Acetyl-CoA + H2O + Oxaloacetate → Citrate + CoA + H+  (cytosol)
   Genes: WP_018134136.1 or WP_018134539.1

7. Aconitase, EC 4.2.1.3
   Citrate ⇌ Isocitrate  (cytosol)
   Genes: WP_026174602.1

8. Isocitrate dehydrogenase (NADP), EC 1.1.1.42
   Isocitrate + NADP+ ⇌ 2-Oxoglutarate + CO2 + NADPH  (cytosol)
   Genes: WP_018134832.1

9. 2 oxoglutarate decarboxylase, EC 4.1.1.71
   2-Oxoglutarate + H+ → CO2 + Succinic semialdehyde  (cytosol)
   Genes: WP_018134756.1

10. Citrate lyase, EC 4.1.3.6
   Citrate → Acetate + Oxaloacetate  (cytosol)
   Genes: WP_018134612.1

11. Malate dehydrogenase (ubiquinone 8 as acceptor)
   L-Malate + Ubiquinone-8 → Oxaloacetate + Ubiquinol-8  (cytosol)
   Genes: WP_018134238.1

12. Malate dehydrogenase (menaquinone 8 as acceptor)
   L-Malate + Menaquinone 8 → Menaquinol 8 + Oxaloacetate  (cytosol)
   Genes: WP_018134238.1

13. Fumarate reductase
   Fumarate + Menaquinol 8 → Menaquinone 8 + Succinate  (cytosol)
   Genes: WP_018134802.1 and WP_018134803.1 and WP_043568429.1 and WP_083906560.1

14. Succinate dehydrogenase, EC 1.3.5.1
   FADH2 + Fumarate → FAD + Succinate  (cytosol)
   Genes: WP_018134802.1 and WP_018134803.1 and WP_043568429.1 and WP_083906560.1

Genes: WP_026174602.1, WP_018134380.1, WP_018134612.1, WP_018134136.1, WP_018134539.1, WP_018134802.1, WP_018134803.1, WP_043568429.1, WP_083906560.1, WP_018134931.1, WP_018134832.1, WP_043567781.1, WP_018134238.1, WP_018134756.1, WP_018134363.1, WP_018134364.1